Pathway: Fatty acid metabolism - Frondihabitans sp. PAMC 28766
KEGG pathway frp01212
Organism: Frondihabitans sp. PAMC 28766 (Prokaryotes > Bacteria > Actinomycetota > Frondihabitans)
The steps and any description are KEGG's general ones. This genome's genes are matched to them by orthology.
Class: Pathway map

beta-Oxidation (module M00087, partly present):
Step 1: Palmitoyl-CoA => trans-Hexadec-2-enoyl-CoA. Palmitoyl-CoA + FAD <=> trans-Hexadec-2-enoyl-CoA + FADH2 (R01279, EC 1.3.3.6, 1.3.8.7). Catalysed by acyl-CoA oxidase: AX769_12310; acyl-CoA dehydrogenase: AX769_19000.
Step 2: trans-Hexadec-2-enoyl-CoA <=> (S)-3-Hydroxyhexadecanoyl-CoA. (S)-3-Hydroxyhexadecanoyl-CoA <=> trans-Hexadec-2-enoyl-CoA + H2O (R04738, EC 4.2.1.17). Catalysed by enoyl-CoA hydratase: AX769_18880.
Step 3: (S)-3-Hydroxyhexadecanoyl-CoA <=> 3-Oxopalmitoyl-CoA. Reaction R04737. No gene is listed for this step.
Step 4: 3-Oxopalmitoyl-CoA <=> Tetradecanoyl-CoA + Acetyl-CoA. Tetradecanoyl-CoA + Acetyl-CoA <=> CoA + 3-Oxopalmitoyl-CoA (R03991, EC 2.3.1.16). Catalysed by acetyl-CoA acyltransferase: AX769_18990.
Step 5: Tetradecanoyl-CoA => trans-Tetradec-2-enoyl-CoA. Tetradecanoyl-CoA + FAD <=> trans-Tetradec-2-enoyl-CoA + FADH2 (R03990, EC 1.3.3.6, 1.3.8.7). Catalysed by acyl-CoA oxidase: AX769_12310; acyl-CoA dehydrogenase: AX769_19000.
Step 6: trans-Tetradec-2-enoyl-CoA <=> (S)-3-Hydroxytetradecanoyl-CoA. (S)-3-Hydroxytetradecanoyl-CoA <=> trans-Tetradec-2-enoyl-CoA + H2O (R04740, EC 4.2.1.17). Catalysed by enoyl-CoA hydratase: AX769_18880.
Step 7: (S)-3-Hydroxytetradecanoyl-CoA <=> 3-Oxotetradecanoyl-CoA. Reaction R04739. No gene is listed for this step.
Step 8: 3-Oxotetradecanoyl-CoA <=> Lauroyl-CoA + Acetyl-CoA. Lauroyl-CoA + Acetyl-CoA <=> CoA + 3-Oxotetradecanoyl-CoA (R03858, EC 2.3.1.16). Catalysed by acetyl-CoA acyltransferase: AX769_18990.
Step 9: Lauroyl-CoA => 2-trans-Dodecenoyl-CoA. Lauroyl-CoA + FAD <=> 2-trans-Dodecenoyl-CoA + FADH2 (R03857, EC 1.3.3.6, 1.3.8.7). Catalysed by acyl-CoA oxidase: AX769_12310; acyl-CoA dehydrogenase: AX769_19000.
Step 10: 2-trans-Dodecenoyl-CoA <=> (S)-3-Hydroxydodecanoyl-CoA. (S)-3-Hydroxydodecanoyl-CoA <=> 2-trans-Dodecenoyl-CoA + H2O (R04170, EC 4.2.1.17). Catalysed by enoyl-CoA hydratase: AX769_18880.
Step 11: (S)-3-Hydroxydodecanoyl-CoA <=> 3-Oxododecanoyl-CoA. Reaction R04741. No gene is listed for this step.
Step 12: 3-Oxododecanoyl-CoA <=> Decanoyl-CoA + Acetyl-CoA. Decanoyl-CoA + Acetyl-CoA <=> CoA + 3-Oxododecanoyl-CoA (R04742, EC 2.3.1.16). Catalysed by acetyl-CoA acyltransferase: AX769_18990.
Step 13: Decanoyl-CoA => trans-Dec-2-enoyl-CoA. Decanoyl-CoA + FAD <=> trans-Dec-2-enoyl-CoA + FADH2 (R04754, EC 1.3.3.6, 1.3.8.7). Catalysed by acyl-CoA oxidase: AX769_12310; acyl-CoA dehydrogenase: AX769_19000.
Step 14: trans-Dec-2-enoyl-CoA <=> (S)-Hydroxydecanoyl-CoA. (S)-Hydroxydecanoyl-CoA <=> trans-Dec-2-enoyl-CoA + H2O (R04744, EC 4.2.1.17). Catalysed by enoyl-CoA hydratase: AX769_18880.
Step 15: (S)-Hydroxydecanoyl-CoA <=> 3-Oxodecanoyl-CoA. Reaction R04743. No gene is listed for this step.
Step 16: 3-Oxodecanoyl-CoA <=> Octanoyl-CoA + Acetyl-CoA. Octanoyl-CoA + Acetyl-CoA <=> CoA + 3-Oxodecanoyl-CoA (R03778, EC 2.3.1.16). Catalysed by acetyl-CoA acyltransferase: AX769_18990.
Step 17: Octanoyl-CoA => trans-Oct-2-enoyl-CoA. Octanoyl-CoA + FAD <=> trans-Oct-2-enoyl-CoA + FADH2 (R03777, EC 1.3.3.6, 1.3.8.7). Catalysed by acyl-CoA oxidase: AX769_12310; acyl-CoA dehydrogenase: AX769_19000.
Step 18: trans-Oct-2-enoyl-CoA <=> (S)-3-Hydroxyoctanoyl-CoA. (S)-3-Hydroxyoctanoyl-CoA <=> trans-Oct-2-enoyl-CoA + H2O (R04746, EC 4.2.1.17). Catalysed by enoyl-CoA hydratase: AX769_18880.
Step 19: (S)-3-Hydroxyoctanoyl-CoA <=> 3-Oxooctanoyl-CoA. Reaction R04745. No gene is listed for this step.
Step 20: 3-Oxooctanoyl-CoA <=> Hexanoyl-CoA + Acetyl-CoA. Hexanoyl-CoA + Acetyl-CoA <=> CoA + 3-Oxooctanoyl-CoA (R04747, EC 2.3.1.16). Catalysed by acetyl-CoA acyltransferase: AX769_18990.
Step 21: Hexanoyl-CoA => trans-Hex-2-enoyl-CoA. Hexanoyl-CoA + FAD <=> trans-Hex-2-enoyl-CoA + FADH2 (R04751, EC 1.3.3.6, 1.3.8.7). Catalysed by acyl-CoA oxidase: AX769_12310; acyl-CoA dehydrogenase: AX769_19000.
Step 22: trans-Hex-2-enoyl-CoA <=> (S)-Hydroxyhexanoyl-CoA. (S)-Hydroxyhexanoyl-CoA <=> trans-Hex-2-enoyl-CoA + H2O (R04749, EC 4.2.1.17). Catalysed by enoyl-CoA hydratase: AX769_18880.
Step 23: (S)-Hydroxyhexanoyl-CoA <=> 3-Oxohexanoyl-CoA. Reaction R04748. No gene is listed for this step.
Step 24: 3-Oxohexanoyl-CoA <=> Butanoyl-CoA + Acetyl-CoA. Acetyl-CoA + Butanoyl-CoA <=> CoA + 3-Oxohexanoyl-CoA (R01177, EC 2.3.1.16, 2.3.1.9). Catalysed by acetyl-CoA C-acetyltransferase: AX769_11600; acetyl-CoA acyltransferase: AX769_18990.
Step 25: Butanoyl-CoA <=> Crotonoyl-CoA. Butanoyl-CoA + FAD <=> FADH2 + Crotonoyl-CoA (R01175, EC 1.3.3.6, 1.3.8.7). Catalysed by acyl-CoA oxidase: AX769_12310; acyl-CoA dehydrogenase: AX769_19000.
Step 26: Crotonoyl-CoA <=> (S)-3-Hydroxybutanoyl-CoA. (S)-3-Hydroxybutanoyl-CoA <=> Crotonoyl-CoA + H2O (R03026, EC 4.2.1.17). Catalysed by enoyl-CoA hydratase: AX769_18880.
Step 27: (S)-3-Hydroxybutanoyl-CoA <=> Acetoacetyl-CoA. Reaction R01975. No gene is listed for this step.
Step 28: Acetoacetyl-CoA <=> Acetyl-CoA. 2 Acetyl-CoA <=> CoA + Acetoacetyl-CoA (R00238, EC 2.3.1.16, 2.3.1.9). Catalysed by acetyl-CoA C-acetyltransferase: AX769_11600; acetyl-CoA acyltransferase: AX769_18990.

Fatty acid biosynthesis, initiation (module M00082, partly present):
Step 1: Acetyl-CoA => Malonyl-CoA. ATP + Acetyl-CoA + HCO3- <=> ADP + Orthophosphate + Malonyl-CoA (R00742, EC 6.4.1.2). Catalysed by acetyl-CoA/propionyl-CoA/long-chain acyl-CoA carboxylase, biotin carboxylase, biotin carboxyl carrier protein: AX769_18255.
Step 2: Malonyl-CoA => Malonyl-[acyl-carrier protein]. Malonyl-CoA + Acyl-carrier protein <=> CoA + Malonyl-[acyl-carrier protein] (R01626, EC 2.3.1.39). Catalysed by [acyl-carrier-protein] S-malonyltransferase: AX769_13730.
Step 3: From the substrate of step 1: Acetyl-CoA => Acetyl-[acyl-carrier protein]. Reaction R01624. No gene is listed for this step.
Step 4: Acetyl-[acyl-carrier protein] + Malonyl-[acyl-carrier protein] => Acetoacetyl-[acp]. Acetyl-[acyl-carrier protein] + Malonyl-[acyl-carrier protein] <=> Acetoacetyl-[acp] + CO2 + Acyl-carrier protein (R04355, EC 2.3.1.179). Catalysed by 3-oxoacyl-[acyl-carrier-protein] synthase II: AX769_13745, AX769_20025.
* Alternative to steps 3-4: Acetyl-CoA + Malonyl-[acyl-carrier protein] => Acetoacetyl-[acp]. Acetyl-CoA + Malonyl-[acyl-carrier protein] <=> Acetoacetyl-[acp] + CoA + CO2 (R10707, EC 2.3.1.180). Catalysed by 3-oxoacyl-[acyl-carrier-protein] synthase III: AX769_00345, AX769_01860, AX769_13735.

Further reactions:
* Acetoacetyl-[acp] => (3R)-3-Hydroxybutanoyl-[acyl-carrier protein]. (3R)-3-Hydroxybutanoyl-[acyl-carrier protein] + NADP+ <=> Acetoacetyl-[acp] + NADPH + H+ (R04533, EC 1.1.1.100). Catalysed by 3-oxoacyl-[acyl-carrier protein] reductase: AX769_07295, AX769_11610, AX769_12655, AX769_16460, AX769_16590, AX769_18995, AX769_19625.
* Butyryl-[acp] + Malonyl-[acyl-carrier protein] => 3-Oxohexanoyl-[acp]. Butyryl-[acp] + Malonyl-[acyl-carrier protein] <=> 3-Oxohexanoyl-[acp] + CO2 + Acyl-carrier protein (R04952, EC 2.3.1.179). Catalysed by 3-oxoacyl-[acyl-carrier-protein] synthase II: AX769_13745, AX769_20025.
* 3-Oxohexanoyl-[acp] => (3R)-3-Hydroxyhexanoyl-[acyl-carrier protein]. (3R)-3-Hydroxyhexanoyl-[acyl-carrier protein] + NADP+ <=> 3-Oxohexanoyl-[acp] + NADPH + H+ (R04953, EC 1.1.1.100). Catalysed by 3-oxoacyl-[acyl-carrier protein] reductase: AX769_07295, AX769_11610, AX769_12655, AX769_16460, AX769_16590, AX769_18995, AX769_19625.
* Hexanoyl-[acp] + Malonyl-[acyl-carrier protein] => 3-Oxooctanoyl-[acp]. Hexanoyl-[acp] + Malonyl-[acyl-carrier protein] <=> 3-Oxooctanoyl-[acp] + CO2 + Acyl-carrier protein (R04957, EC 2.3.1.179). Catalysed by 3-oxoacyl-[acyl-carrier-protein] synthase II: AX769_13745, AX769_20025.
* 3-Oxooctanoyl-[acp] => (3R)-3-Hydroxyoctanoyl-[acyl-carrier protein]. (3R)-3-Hydroxyoctanoyl-[acyl-carrier protein] + NADP+ <=> 3-Oxooctanoyl-[acp] + NADPH + H+ (R04536, EC 1.1.1.100). Catalysed by 3-oxoacyl-[acyl-carrier protein] reductase: AX769_07295, AX769_11610, AX769_12655, AX769_16460, AX769_16590, AX769_18995, AX769_19625.
* Octanoyl-[acp] + Malonyl-[acyl-carrier protein] => 3-Oxodecanoyl-[acp]. Octanoyl-[acp] + Malonyl-[acyl-carrier protein] <=> 3-Oxodecanoyl-[acp] + CO2 + Acyl-carrier protein (R04960, EC 2.3.1.179). Catalysed by 3-oxoacyl-[acyl-carrier-protein] synthase II: AX769_13745, AX769_20025.
* 3-Oxodecanoyl-[acp] => (3R)-3-Hydroxydecanoyl-[acyl-carrier protein]. (3R)-3-Hydroxydecanoyl-[acyl-carrier protein] + NADP+ <=> 3-Oxodecanoyl-[acp] + NADPH (R04534, EC 1.1.1.100). Catalysed by 3-oxoacyl-[acyl-carrier protein] reductase: AX769_07295, AX769_11610, AX769_12655, AX769_16460, AX769_16590, AX769_18995, AX769_19625.
* Decanoyl-[acp] + Malonyl-[acyl-carrier protein] => 3-Oxododecanoyl-[acp]. Decanoyl-[acp] + Malonyl-[acyl-carrier protein] <=> 3-Oxododecanoyl-[acp] + CO2 + Acyl-carrier protein (R04963, EC 2.3.1.179). Catalysed by 3-oxoacyl-[acyl-carrier-protein] synthase II: AX769_13745, AX769_20025.
* 3-Oxododecanoyl-[acp] => (3R)-3-Hydroxydodecanoyl-[acyl-carrier protein]. (3R)-3-Hydroxydodecanoyl-[acyl-carrier protein] + NADP+ <=> 3-Oxododecanoyl-[acp] + NADPH + H+ (R04964, EC 1.1.1.100). Catalysed by 3-oxoacyl-[acyl-carrier protein] reductase: AX769_07295, AX769_11610, AX769_12655, AX769_16460, AX769_16590, AX769_18995, AX769_19625.
* Dodecanoyl-[acyl-carrier protein] + Malonyl-[acyl-carrier protein] => 3-Oxotetradecanoyl-[acp]. Dodecanoyl-[acyl-carrier protein] + Malonyl-[acyl-carrier protein] <=> 3-Oxotetradecanoyl-[acp] + CO2 + Acyl-carrier protein (R04726, EC 2.3.1.179). Catalysed by 3-oxoacyl-[acyl-carrier-protein] synthase II: AX769_13745, AX769_20025.
* 3-Oxotetradecanoyl-[acp] => (3R)-3-Hydroxytetradecanoyl-[acyl-carrier protein]. (3R)-3-Hydroxytetradecanoyl-[acyl-carrier protein] + NADP+ <=> 3-Oxotetradecanoyl-[acp] + NADPH + H+ (R04566, EC 1.1.1.100). Catalysed by 3-oxoacyl-[acyl-carrier protein] reductase: AX769_07295, AX769_11610, AX769_12655, AX769_16460, AX769_16590, AX769_18995, AX769_19625.
* Tetradecanoyl-[acp] + Malonyl-[acyl-carrier protein] => 3-Oxohexadecanoyl-[acp]. Tetradecanoyl-[acp] + Malonyl-[acyl-carrier protein] <=> 3-Oxohexadecanoyl-[acp] + CO2 + Acyl-carrier protein (R04968, EC 2.3.1.179). Catalysed by 3-oxoacyl-[acyl-carrier-protein] synthase II: AX769_13745, AX769_20025.
* 3-Oxohexadecanoyl-[acp] => (3R)-3-Hydroxypalmitoyl-[acyl-carrier protein]. (3R)-3-Hydroxypalmitoyl-[acyl-carrier protein] + NADP+ <=> 3-Oxohexadecanoyl-[acp] + NADPH + H+ (R04543, EC 1.1.1.100). Catalysed by 3-oxoacyl-[acyl-carrier protein] reductase: AX769_07295, AX769_11610, AX769_12655, AX769_16460, AX769_16590, AX769_18995, AX769_19625.
* (6Z,9Z,12Z,15Z,18Z,21Z)-Tetracosahexaenoyl-CoA => (2E,6Z,9Z,12Z,15Z,18Z,21Z)-Tetracosaheptaenoyl-CoA. (6Z,9Z,12Z,15Z,18Z,21Z)-Tetracosahexaenoyl-CoA + Oxygen <=> (2E,6Z,9Z,12Z,15Z,18Z,21Z)-Tetracosaheptaenoyl-CoA + Hydrogen peroxide (R07934, EC 1.3.3.6). Catalysed by acyl-CoA oxidase: AX769_12310.
* (6Z,9Z,12Z,15Z,18Z)-Tetracosapentaenoyl-CoA => (2E,6Z,9Z,12Z,15Z,18Z)-Tetracosahexaenoyl-CoA. (6Z,9Z,12Z,15Z,18Z)-Tetracosapentaenoyl-CoA + Oxygen <=> (2E,6Z,9Z,12Z,15Z,18Z)-Tetracosahexaenoyl-CoA + Hydrogen peroxide (R07950, EC 1.3.3.6). Catalysed by acyl-CoA oxidase: AX769_12310.
* Hexadecanoic acid => Palmitoyl-CoA. ATP + Hexadecanoic acid + CoA <=> AMP + Palmitoyl-CoA + Diphosphate (R01280, EC 6.2.1.3). Catalysed by long-chain-fatty-acid---CoA ligase: AX769_07285, AX769_08015, AX769_11580, AX769_11875.
* Hexadecanoyl-[acp] => 3-Oxostearoyl-[acp]. Hexadecanoyl-[acp] + Malonyl-[acyl-carrier protein] <=> 3-Oxostearoyl-[acp] + Acyl-carrier protein + CO2 (R07762, EC 2.3.1.179). Catalysed by 3-oxoacyl-[acyl-carrier-protein] synthase II: AX769_13745, AX769_20025.
* 3-Oxostearoyl-[acp] => (3R)-3-Hydroxyoctadecanoyl-[acyl-carrier protein]. 3-Oxostearoyl-[acp] + NADPH + H+ <=> (3R)-3-Hydroxyoctadecanoyl-[acyl-carrier protein] + NADP+ (R07763, EC 1.1.1.100). Catalysed by 3-oxoacyl-[acyl-carrier protein] reductase: AX769_07295, AX769_11610, AX769_12655, AX769_16460, AX769_16590, AX769_18995, AX769_19625.

Modules complete in this genome:
* beta-Oxidation, acyl-CoA synthesis (M00086)
